# Streptomycin biosynthesis - Sphingomonas sp. NIC1
KEGG pathway snj00521
Organism: Sphingomonas sp. NIC1 (Prokaryotes > Bacteria > Alphaproteobacteria > Sphingomonas)
Derived from the reference map by orthology, which does not show that the pathway is active here.
Class: Metabolism > Biosynthesis of other secondary metabolites

Streptomycin is an aminocyclitol-aminoglycoside antibiotic produced by Streptomyces griseus. Streptomycin consists of aminocyclitol (streptidine), 6-deoxyhexose (streptose), and N-methyl-L-glucosamine moieties, which are formed by independent biosynthetic pathways. All of the moieties are derived from D-glucose. The streptidine moiety is synthesized via myo-inositol, which is then oxidized at C-1 and transaminated to give scyllo-inosamine. After phosphorylation, the compound is transamidinated by arginine. The same procedure is repeated at the C-3 position. The streptose moiety is made from D-glucose via a dTDP-glucose pathway. The exact biosynthetic route for the N-methyl-L-glucosamine moiety is unknown, though the biosynthetic gene cluster have been proposed.

## Reactions
- D-Glucose 1-phosphate <=> D-Glucose 6-phosphate (R08639, EC 5.4.2.2). Catalysed by phosphoglucomutase: A7E77_14615.
- D-Glucose 6-phosphate <=> 1D-myo-Inositol 3-phosphate (R07324, EC 5.5.1.4). Catalysed by myo-inositol-1-phosphate synthase: A7E77_02160.
- 1D-myo-Inositol 3-phosphate => myo-Inositol. 1D-myo-Inositol 3-phosphate + H2O <=> myo-Inositol + Orthophosphate (R01187, EC 3.1.3.25). Catalysed by myo-inositol-1(or 4)-monophosphatase: A7E77_01175, A7E77_14800.
- D-Glucose => D-Glucose 6-phosphate. ATP + D-Glucose <=> ADP + D-Glucose 6-phosphate (R00299, EC 2.7.1.2). Catalysed by glucokinase: A7E77_00495.
